AGORA2 Bacillus cereus HuB1 1: Biosynthesis of 12-, 14- and 16-membered macrolides
Organism: Bacillus cereus HuB1 1
3 reactions and 2 genes.

1. S-Adenosyl-L-methionine: Avermectin B2b aglycone methyltransferase (AAGLYMT)
   Avermectin B2b aglycone + S-Adenosyl-L-methionine ⇌ S-Adenosyl-L-homocysteine + Avermectin A2b aglycone + H+  (cytosol)
   Genes: WP_000444386.1 or IGE_RS21850

2. S-Adenosyl-L-methionine: Avermectin B1a aglycone methyltransferase (AAMT)
   Avermectin B1a aglycone + S-Adenosyl-L-methionine ⇌ S-Adenosyl-L-homocysteine + Avermectin A1a aglycone + H+  (cytosol)
   Genes: WP_000444386.1 or IGE_RS21850

3. S-Adenosyl-L-methionine:  Avermectin B1b aglycone methyltransferase (AAMTHT)
   Avermectin B1b aglycone + S-Adenosyl-L-methionine ⇌ S-Adenosyl-L-homocysteine + Avermectin A1b aglycone + H+  (cytosol)
   Genes: IGE_RS21850 or WP_000444386.1